One subsystem of AGORA2 Enterococcus faecalis TR197, a genome-scale metabolic model of Enterococcus faecalis TR197, version 2.01: 5 reactions and 5 genes.

1. Hydroxymethylglutaryl CoA synthase, EC 2.3.3.10
   CoA + H+ + Hydroxymethylglutaryl-CoA <-> Acetoacetyl-CoA + Acetyl-CoA + H2O  (cytosol)
   Genes: WOK_RS12010
   MetaNetX MNXR100660

2. Mevalonate Kinase (ATP) Cytosol
   ATP + (R)-mevalonate -> (R)-5-phosphonatomevalonate(3-) + ADP + H+  (cytosol)
   Genes: WOK_RS09255
   MetaNetX MNXR3507

3. Phosphomevalonate Kinase, Cytosol
   (R)-5-phosphonatomevalonate(3-) + ATP -> (R)-5-Diphosphomevalonate + ADP  (cytosol)
   Genes: WOK_RS09245
   MetaNetX MNXR69766

4. Diphosphomevalonate Decarboxylase, Cytosol
   (R)-5-Diphosphomevalonate + ATP -> ADP + CO2 + Isopentenyl diphosphate + phosphate  (cytosol)
   Genes: WOK_RS09250
   MetaNetX MNXR68753

5. Isopentenyl-Diphosphate D-Isomerase, EC 5.3.3.2
   Isopentenyl diphosphate <-> Dimethylallyl diphosphate  (cytosol)
   Genes: WOK_RS09240
   Rhea 23287; KEGG R01123; MetaNetX MNXR100796

Subsystem: Squalene and cholesterol synthesis